Lactobacillus plantarum strain XJ25 (Tjmoutinho/Lactobacillus): Tryptophan metabolism
Organism: Lactiplantibacillus plantarum
3 reactions and 2 genes.
The model file names no subsystems; reactions are grouped by the subsystem or pathway that their identifiers have in BiGG, VMH, KEGG or MetaCyc, so a group may be only a fragment of its pathway.

- H2O + NADP + 5-(2'-Formylethyl)-4,6-dihydroxypicolinate <=> NADPH + 2 H+ + 5-(2'-Carboxyethyl)-4,6-dihydroxypicolinate in the cytosol. rxn03366 (EC 1.2.1.-), encoded by 1590_._290_._peg_._2354.
- H2O + NAD + 5-(2'-Formylethyl)-4,6-dihydroxypicolinate <=> NADH + 2 H+ + 5-(2'-Carboxyethyl)-4,6-dihydroxypicolinate in the cytosol. rxn03365 (EC 1.2.1.-), encoded by 1590_._290_._peg_._2354.
- H2O + Indole-3-acetamide => NH3 + Indoleacetate in the cytosol. Indole-3-acetamide amidohydrolase (EC 3.5.1.4), encoded by 1590_._290_._peg_._437.